Fructose and mannose metabolism - Marinobacter sp. BSs20148
KEGG pathway mbs00051
Organism: Marinobacter sp. BSs20148 (Prokaryotes > Bacteria > other Gammaproteobacteria > Marinobacter)
Projected from a reference pathway through KEGG orthologs, so not all of it need apply to this organism.
Class: Metabolism > Carbohydrate metabolism

GDP-Man biosynthesis, Man => GDP-Man (module M01015, partly present):
(1) D-Mannose => D-Mannose 6-phosphate. Reaction R01326. No gene is listed for this step.
(2) D-Mannose 6-phosphate <=> D-Mannose 1-phosphate (R01818, EC 5.4.2.8). Catalysed by phosphomannomutase: manB (MRBBS_0470); phosphomannomutase / phosphoglucomutase: algC (MRBBS_3555).
(3) D-Mannose 1-phosphate => GDP-mannose. GTP + D-Mannose 1-phosphate <=> Diphosphate + GDP-mannose (R00885, EC 2.7.7.13). Catalysed by mannose-1-phosphate guanylyltransferase: manC (MRBBS_0662), manC (MRBBS_2173).

Further reactions:
- D-Fructose => D-Fructose 6-phosphate. ATP + D-Fructose <=> ADP + D-Fructose 6-phosphate (R00760, EC 2.7.1.4). Catalysed by fructokinase: mak (MRBBS_2291).
- D-Fructose 6-phosphate => D-Fructose 1,6-bisphosphate. ATP + D-Fructose 6-phosphate <=> ADP + D-Fructose 1,6-bisphosphate (R00756, EC 2.7.1.11). Catalysed by ATP-dependent phosphofructokinase / diphosphate-dependent phosphofructokinase: pfp (MRBBS_0815).
- D-Fructose 6-phosphate <=> D-Fructose 1,6-bisphosphate. Diphosphate + D-Fructose 6-phosphate <=> Orthophosphate + D-Fructose 1,6-bisphosphate (R00764, EC 2.7.1.90). Catalysed by ATP-dependent phosphofructokinase / diphosphate-dependent phosphofructokinase: pfp.
- D-Fructose 1,6-bisphosphate <=> D-Glyceraldehyde 3-phosphate. D-Fructose 1,6-bisphosphate <=> Glycerone phosphate + D-Glyceraldehyde 3-phosphate (R01068, EC 4.1.2.13). Catalysed by fructose-bisphosphate aldolase, class I: MRBBS_0911; fructose-bisphosphate aldolase, class II: fba (MRBBS_3093).
- D-Glyceraldehyde 3-phosphate <=> Glycerone phosphate (R01015, EC 5.3.1.1). Catalysed by triosephosphate isomerase (TIM): tpiA (MRBBS_3341).
- D-Fructose 1-phosphate <=> Glycerone phosphate + D-Glyceraldehyde (R02568, EC 4.1.2.13). Catalysed by fructose-bisphosphate aldolase, class I: MRBBS_0911; fructose-bisphosphate aldolase, class II: fba.
- 2-(alpha-D-Mannosyl)-3-phosphoglycerate => 2-O-(alpha-D-Mannosyl)-D-glycerate. 2-(alpha-D-Mannosyl)-3-phosphoglycerate + H2O <=> 2-O-(alpha-D-Mannosyl)-D-glycerate + Orthophosphate (R05790, EC 3.1.3.70). Catalysed by mannosyl-3-phosphoglycerate phosphatase: yedP (MRBBS_1138).
- L-Fuculose 1-phosphate => (S)-Lactaldehyde + Glycerone phosphate. L-Fuculose 1-phosphate <=> Glycerone phosphate + (S)-Lactaldehyde (R02262, EC 4.1.2.17). Catalysed by L-fuculose-phosphate aldolase: mtnB (MRBBS_1313).
